Cardiolipin Biosynthesis CL(22:5(7Z,10Z,13Z,16Z,19Z)/16:1(9Z)/22:6(4Z,7Z,10Z,13Z,16Z,19Z)/16:1(9Z)) (SMP0030062, PW030940)

Organism: Homo sapiens
Category: Metabolic

Description
Cardiolipin (CL) is an important component of the inner mitochondrial membrane where it constitutes about 20% of the total lipid composition. It is essential for the optimal function of numerous enzymes that are involved in mitochondrial energy metabolism. (Wikipedia) Cardiolipin biosynthesis occurs mainly in the mitochondria, but there also exists an alternative synthesis route for CDP-diacylglycerol that takes place in the endoplasmic reticulum. This second route may supplement this pathway. All membrane-localized enzymes are coloured dark green in the image. First, dihydroxyacetone phosphate (or glycerone phosphate) from glycolysis is used by the cytosolic enzyme glycerol-3-phosphate dehydrogenase [NAD(+)] to synthesize sn-glycerol 3-phosphate. Second, the mitochondrial outer membrane enzyme glycerol-3-phosphate acyltransferase esterifies an acyl-group to the sn-1 position of sn-glycerol 3-phosphate to form 1-acyl-sn-glycerol 3-phosphate (lysophosphatidic acid or LPA). Third, the enzyme 1-acyl-sn-glycerol-3-phosphate acyltransferase converts LPA into phosphatidic acid (PA or 1,2-diacyl-sn-glycerol 3-phosphate) by esterifying an acyl-group to the sn-2 position of the glycerol backbone. PA is then transferred to the inner mitochondrial membrane to continue cardiolipin synthesis. Fourth, magnesium-dependent phosphatidate cytidylyltransferase catalyzes the conversion of PA into CDP-diacylglycerol. Fifth, CDP-diacylglycerol--glycerol-3-phosphate 3-phosphatidyltransferase synthesizes phosphatidylglycerophosphate (PGP). Sixth, phosphatidylglycerophosphatase and protein-tyrosine phosphatase dephosphorylates PGP to form phosphatidylglycerol (PG). Last, cardiolipin synthase catalyzes the synthesis of cardiolipin by transferring a phosphatidyl group from a second CDP-diacylglycerol to PG. It requires a divalent metal cation cofactor.

Proteins
Phosphatidate cytidylyltransferase 2 (CDS2, O95674); Cardiolipin synthase (CRLS1, Q9UJA2); CDP-diacylglycerol--glycerol-3-phosphate 3-phosphatidyltransferase, mitochondrial (PGS1, Q32NB8); Glycerol-3-phosphate acyltransferase 1, mitochondrial (GPAM, Q9HCL2); Glycerol-3-phosphate dehydrogenase [NAD(+)], cytoplasmic (GPD1, P21695); Phosphatidylglycerophosphatase and protein-tyrosine phosphatase 1 (PTPMT1, Q8WUK0); 1-acyl-sn-glycerol-3-phosphate acyltransferase epsilon (AGPAT5, Q9NUQ2)

Metabolites
CDP-DG(22:5(7Z,10Z,13Z,16Z,19Z)/16:1(9Z)); CDP-DG(22:6(4Z,7Z,10Z,13Z,16Z,19Z)/16:1(9Z)); CL(22:5(7Z,10Z,13Z,16Z,19Z)/16:1(9Z)/22:6(4Z,7Z,10Z,13Z,16Z,19Z)/16:1(9Z)); Clupanodonoyl-CoA; Coenzyme A; Cytidine monophosphate; Cytidine triphosphate; Dihydroxyacetone phosphate; Glycerol 3-phosphate; Hydrogen Ion; LPA(22:5(7Z,10Z,13Z,16Z,19Z)/0:0); NAD; NADH; PA(22:5(7Z,10Z,13Z,16Z,19Z)/16:1(9Z)); PG(22:5(7Z,10Z,13Z,16Z,19Z)/16:1(9Z)); PGP(22:5(7Z,10Z,13Z,16Z,19Z)/16:1(9Z)); Palmitoleyl-CoA; Phosphate; Pyrophosphate; Water

Steps
1. NADH + Dihydroxyacetone phosphate + Hydrogen Ion => NAD + Glycerol 3-phosphate; catalysed by Glycerol-3-phosphate dehydrogenase [NAD(+)], cytoplasmic (GPD1)
2. Clupanodonoyl-CoA + Glycerol 3-phosphate => Coenzyme A + LPA(22:5(7Z,10Z,13Z,16Z,19Z)/0:0); catalysed by Glycerol-3-phosphate acyltransferase 1, mitochondrial (GPAM)
3. LPA(22:5(7Z,10Z,13Z,16Z,19Z)/0:0) + Palmitoleyl-CoA => Coenzyme A + PA(22:5(7Z,10Z,13Z,16Z,19Z)/16:1(9Z)); catalysed by 1-acyl-sn-glycerol-3-phosphate acyltransferase epsilon (AGPAT5)
4. Cytidine triphosphate + PA(22:5(7Z,10Z,13Z,16Z,19Z)/16:1(9Z)) => Pyrophosphate + CDP-DG(22:5(7Z,10Z,13Z,16Z,19Z)/16:1(9Z)); catalysed by Phosphatidate cytidylyltransferase 2 (CDS2); EC 2.7.7.41
5. Glycerol 3-phosphate + CDP-DG(22:5(7Z,10Z,13Z,16Z,19Z)/16:1(9Z)) => Cytidine monophosphate + PGP(22:5(7Z,10Z,13Z,16Z,19Z)/16:1(9Z)); catalysed by CDP-diacylglycerol--glycerol-3-phosphate 3-phosphatidyltransferase, mitochondrial (PGS1); EC 2.7.8.5
6. Water + PGP(22:5(7Z,10Z,13Z,16Z,19Z)/16:1(9Z)) => PG(22:5(7Z,10Z,13Z,16Z,19Z)/16:1(9Z)) + Phosphate; catalysed by Phosphatidylglycerophosphatase and protein-tyrosine phosphatase 1 (PTPMT1)
7. PG(22:5(7Z,10Z,13Z,16Z,19Z)/16:1(9Z)) + CDP-DG(22:6(4Z,7Z,10Z,13Z,16Z,19Z)/16:1(9Z)) => Cytidine monophosphate + CL(22:5(7Z,10Z,13Z,16Z,19Z)/16:1(9Z)/22:6(4Z,7Z,10Z,13Z,16Z,19Z)/16:1(9Z)); catalysed by Cardiolipin synthase (CRLS1)

Linked pathways
Glycolysis via Dihydroxyacetone phosphate

References
PMID 16678169, PMID 21173190, PMID 22409430, PMID 18238778, PMID 16460752, PMID 24549054, PMID 7772607, PMID 14702039, PMID 17974005